28116.7 (emmamglass/PATHGENN): Lipoic acid metabolism
Organism: Bacteroides ovatus
3 reactions and 3 genes.
The model file names no subsystems; reactions are grouped by the subsystem or pathway that their identifiers have in BiGG, VMH, KEGG or MetaCyc, so a group may be only a fragment of its pathway.
The model names genes by KEGG entries, such as boa:Bovatus_00155. These are probably homologs, not this organism's own genes.

1. ATP:lipoate adenylyltransferase (rxn15699_c), EC 2.7.7.63
   (R)-Lipoic acid + ATP → PPi + Lipoyl-AMP  (cytosol)
   Genes: boa:Bovatus_00155

2. rxn07585 (rxn07585_c), EC 2.7.7.63
   Lipoyl-AMP + Apoprotein ⇌ AMP + 2 H+ + Protein N6-(lipoyl)lysine  (cytosol)
   Genes: boa:Bovatus_00155

3. octanoyl-[acp]:protein N6-octanoyltransferase (rxn07580_c), EC 2.3.1.181
   Apoprotein + Octanoyl-ACP ⇌ Protein N6-(octanoyl)lysine + H+ + ACP  (cytosol)
   Genes: pah:Poras_1205 or boa:Bovatus_00528

Genes: boa:Bovatus_00155, pah:Poras_1205, boa:Bovatus_00528